Path2Models BMID000000142277: Citrate cycle (TCA cycle)
Organism: Lactococcus lactis subsp. cremoris UC509.9
16 reactions and 12 genes.
The model assigns no subsystems; reactions are grouped by the KEGG pathway of their KEGG reaction, so a group may be only a fragment of its pathway. Arrows are two-way because the pipeline did not curate directions.

1. oxalosuccinate carboxy-lyase (2-oxoglutarate-forming) (MNXR5404_i), EC 1.1.1.41, 1.1.1.42, 4.1.1.-
   H(+) + oxalatosuccinate(3-) <=> CO(2) + 2-oxoglutarate  (intracellular)
   Genes: uc509_0666
   KEGG R00268

2. Isocitrate:NAD+ oxidoreductase (decarboxylating) (MNXR31728_i), EC 1.1.1.286, 1.1.1.41
   NAD(+) + isocitrate(3-) <=> NADH(2-) + CO(2) + 2-oxoglutarate  (intracellular)
   Genes: uc509_0666
   KEGG R00709

3. 2-oxoglutarate:ferredoxin oxidoreductase (decarboxylating) (MNXR3972_i), EC 1.2.7.3
   2 H(+) + CO(2) + 2 reduced ferredoxin + succinyl-CoA(5-) <=> CoA + 2 oxidized ferredoxin + 2-oxoglutarate  (intracellular)
   Genes: uc509_0031
   KEGG R01197

4. R00621 (MNXR59171_i), EC 1.2.4.2
   2 H(+) + 2-oxoglutarate + Thiamine diphosphate <=> CO(2) + 3-Carboxy-1-hydroxypropyl-ThPP  (intracellular)
   Genes: uc509_0031
   KEGG R00621

5. R03316 (MNXR59473_i), EC 1.2.4.2
   [Dihydrolipoyllysine-residue succinyltransferase] S-succinyldihydrolipoyllysine + Thiamine diphosphate <=> 3-Carboxy-1-hydroxypropyl-ThPP + Enzyme N6-(lipoyl)lysine  (intracellular)
   Genes: uc509_0031
   KEGG R03316

6. R03270 (MNXR59470_i), EC 1.2.4.1
   H(+) + [Dihydrolipoyllysine-residue acetyltransferase] S-acetyldihydrolipoyllysine + Thiamine diphosphate <=> 2-Hydroxyethyl-ThPP + Enzyme N6-(lipoyl)lysine  (intracellular)
   Genes: uc509_0033 or uc509_0034 or uc509_0031 or uc509_0032
   KEGG R03270

7. pyruvate:thiamin diphosphate acetaldehydetransferase (decarboxylating) (MNXR59103_i), EC 1.2.4.1, 2.2.1.6, 4.1.1.1
   H(+) + H(+) + pyruvate + Thiamine diphosphate <=> CO(2) + 2-Hydroxyethyl-ThPP  (intracellular)
   Genes: uc509_0033 or uc509_0034 or uc509_1203 or uc509_1241 or uc509_0031 or uc509_0032
   KEGG R00014

8. pyruvate:ferredoxin 2-oxidoreductase (CoA-acetylating) (MNXR56605_i), EC 1.2.7.-, 1.2.7.1
   H(+) + CO(2) + reduced ferredoxin + acetyl-CoA(4-) <=> CoA + oxidized ferredoxin + pyruvate  (intracellular)
   Genes: uc509_0031 or uc509_0032 or uc509_0033 or uc509_0034 or uc509_0658 or uc509_0455
   KEGG R01196

9. Pyruvate:carbon-dioxide ligase (ADP-forming) (MNXR4112_i), EC 6.4.1.1
   pyruvate + ATP + bicarbonate <=> H(+) + oxaloacetate + ADP + phosphate  (intracellular)
   Genes: uc509_0663
   KEGG R00344

10. enzyme N6-(dihydrolipoyl)lysine:NAD+ oxidoreductase (MNXR60456_i), EC 1.8.1.4
   H(+) + NADH(2-) + Enzyme N6-(lipoyl)lysine <=> dihydrolipoylprotein + NAD(+)  (intracellular)
   Genes: uc509_0031 or uc509_0032 or uc509_0033 or uc509_0034
   KEGG R07618

11. acetyl-CoA:enzyme N6-(dihydrolipoyl)lysine S-acetyltransferase (MNXR15075_i), EC 2.3.1.12
   dihydrolipoylprotein + acetyl-CoA(4-) <=> CoA + [Dihydrolipoyllysine-residue acetyltransferase] S-acetyldihydrolipoyllysine  (intracellular)
   Genes: uc509_0032 or uc509_0031 or uc509_0033 or uc509_0034
   KEGG R02569

12. succinyl-CoA:enzyme N6-(dihydrolipoyl)lysine S-succinyltransferase (MNXR15076_i), EC 2.3.1.61
   dihydrolipoylprotein + succinyl-CoA(5-) <=> CoA + [Dihydrolipoyllysine-residue succinyltransferase] S-succinyldihydrolipoyllysine  (intracellular)
   Genes: uc509_0031
   KEGG R02570

13. Isocitrate:NADP+ oxidoreductase (MNXR35657_i), EC 1.1.1.42
   H(+) + oxalatosuccinate(3-) + NADPH <=> NADP(+) + isocitrate(3-)  (intracellular)
   Genes: uc509_0666
   KEGG R01899

14. isocitrate hydro-lyase (cis-aconitate-forming) (MNXR30609_i), EC 4.2.1.3
   H2O + cis-aconitate(3-) <=> isocitrate(3-)  (intracellular)
   Genes: uc509_0665
   KEGG R01900

15. citrate hydro-lyase (cis-aconitate-forming) (MNXR443_i), EC 4.2.1.3, 4.2.1.4
   H2O + cis-aconitate(3-) <=> citrate  (intracellular)
   Genes: uc509_0665
   KEGG R01325

16. Succinate:ubiquinone oxidoreductase (MNXR35686_i), EC 1.3.5.1
   succinate(2-) + Ubiquinone <=> Ubiquinol + fumarate(2-)  (intracellular)
   Genes: uc509_1126
   KEGG R02164

Genes: uc509_0033, uc509_0034, uc509_1203, uc509_1241, uc509_0031, uc509_0032, uc509_0666, uc509_0665, uc509_0663, uc509_0658, uc509_0455, uc509_1126